Reactions with no subsystem in Helicobacter pylori CPY1313
Subsystem of AGORA2 Helicobacter pylori CPY1313, a genome-scale metabolic model of Helicobacter pylori CPY1313, version 2.01. It holds 1 reaction.

- 0.0030965 10-Formyltetrahydrofolate + 0.0030965 2-Demethylmenaquinone 8 + 0.0030965 5-Methyltetrahydrofolate + 0.0030965 acyl carrier protein + 0.025011 Peptidoglycan polymer (n subunits) + 0.0030965 Adenosylcobalamin + 0.42793 L-alanine + 0.0030965 S-Adenosyl-L-methionine + 0.2467 L-arginine + 0.20083 L-asparagine + 0.20083 L-aspartate + 40.1102 ATP + 0.0030965 calcium(2+) + 0.0030965 Chloride + 0.010648 cardiolipin (tetraoctadecanoyl, n-C18:0) + 0.010648 cardiolipin (14-methyl-hexadecanoyl, anteiso-C17) + 0.010648 cardiolipin (15-methyl-hexadecanoyl, iso-C17) + 0.0030965 CoA + 0.0030965 Co2+ + 0.025011 core oligosaccharide lipid A + 0.084104 CTP + 0.0030965 Cu2+ + 0.076147 L-cysteine + 0.019612 dATP + 0.012434 dCTP + 0.012434 dGTP + DNA replication + 0.02504 dTDP-L-rhamnose + 0.019612 dTTP + 0.0030965 FAD + 0.0030965 Fe2+ + 0.0030965 Fe3+ + 0.21909 L-glutamine + 0.21909 L-glutamate + 0.50987 Glycine + 0.0030965 Reduced glutathione + 0.13541 GTP + 35.5403 H2O + 0.079264 L-histidine + 0.2418 L-isoleucine + 0.0030965 potassium + 0.02504 KDO(2)-lipid IV(A) with laurate + 0.37539 L-leucine + 0.28544 L-lysine + 0.1278 L-methionine + 0.0030965 magnesium + 0.0030965 Mn2+ + 0.0030965 Menaquinone 8 + 0.0030965 NAD+ + 0.0030965 NADP+ + 0.010648 phosphatidylethanolamine (dioctadecanoyl, n-C18:0) + 0.010648 Phosphatidylethanolamine (14-methyl-hexadecanoyl, anteiso-C17) + 0.010648 Phosphatidylethanolamine (15-methyl-hexadecanoyl, iso-C17) + 0.010648 Phosphatidylglycerol (dioctadecanoyl, n-C18:0) + 0.010648 Phosphatidylglycerol (14-methyl-hexadecanoyl, anteiso-C17) + 0.010648 Phosphatidylglycerol (15-methyl-hexadecanoyl, iso-C17) + 0.15452 L-phenylalanine + 0.0030965 Protoheme + 0.18435 L-proline + Protein biosynthesis + 0.0030965 Putrescine + 0.0030965 Pyridoxal 5-phosphate + 0.0030965 Ubiquinone-8 + 0.0030965 Riboflavin + RNA transcription + 0.17946 L-serine + 0.0030965 Siroheme + 0.0030965 sulfate + 0.0030965 Spermidine + 0.0030965 5,6,7,8-Tetrahydrofolate + 0.0030965 Thiamine diphosphate + 0.21107 L-threonine + 0.047202 L-tryptophan + 0.12068 L-tyrosine + 0.025011 Undecaprenyl diphosphate + 0.090832 UTP + 0.35223 L-valine + 0.0030965 Zinc -> 0.025011 Peptidoglycan polymer (n-1 subunits) + 40 ADP + 0.0030965 apoprotein + Produced biomass + 0.0030965 Cobinamide + 0.0030965 5,6-Dimethylbenzimidazole + 40 H+ + 39.9969 phosphate + 0.48461 Diphosphate in the cytoplasm. bio1, no gene assigned.